Biosynthesis of 12-, 14- and 16-membered macrolides in Bacillus cereus H3081 97
Subsystem of AGORA2 Bacillus cereus H3081 97, a genome-scale metabolic model of Bacillus cereus H3081 97, version 2.01. It holds 3 reactions and 2 genes.

- Avermectin B2b aglycone + S-Adenosyl-L-methionine <=> S-Adenosyl-L-homocysteine + Avermectin A2b aglycone + H+ in the cytosol. S-Adenosyl-L-methionine: Avermectin B2b aglycone methyltransferase, encoded by BCH308197_RS21925 or WP_000428846.1.
- Avermectin B1a aglycone + S-Adenosyl-L-methionine <=> S-Adenosyl-L-homocysteine + Avermectin A1a aglycone + H+ in the cytosol. S-Adenosyl-L-methionine: Avermectin B1a aglycone methyltransferase, encoded by WP_000428846.1 or BCH308197_RS21925.
- Avermectin B1b aglycone + S-Adenosyl-L-methionine <=> S-Adenosyl-L-homocysteine + Avermectin A1b aglycone + H+ in the cytosol. S-Adenosyl-L-methionine:  Avermectin B1b aglycone methyltransferase, encoded by WP_000428846.1 or BCH308197_RS21925.

Genes: BCH308197_RS21925, WP_000428846.1